Pathway: Metabolic pathways - Paenibacillus lutimineralis (part 5 of 7)
KEGG pathway plut01100
Organism: Paenibacillus lutimineralis (Prokaryotes > Bacteria > Bacilli > Paenibacillus)
The steps and any description are KEGG's general ones. This genome's genes are matched to them by orthology.

Further reactions:
UDP-N-acetyl-alpha-D-glucosamine <=> UDP-N-acetyl-D-mannosamine (R00420, EC 5.1.3.14). Catalysed by UDP-N-acetylglucosamine 2-epimerase (non-hydrolysing): EI981_26630.
Hexadecanoic acid <=> Palmitoyl-CoA. ATP + Hexadecanoic acid + CoA <=> AMP + Palmitoyl-CoA + Diphosphate (R01280, EC 6.2.1.3). Catalysed by long-chain-fatty-acid---CoA ligase: EI981_15955.
D-Ribose 5-phosphate <=> 5-Phospho-alpha-D-ribose 1-diphosphate. ATP + D-Ribose 5-phosphate <=> AMP + 5-Phospho-alpha-D-ribose 1-diphosphate (R01049, EC 2.7.6.1). Catalysed by ribose-phosphate pyrophosphokinase: EI981_00195, EI981_00840.
D-Ribose 5-phosphate + D-Glyceraldehyde 3-phosphate + L-Glutamine <=> Pyridoxal phosphate. D-Ribose 5-phosphate + D-Glyceraldehyde 3-phosphate + L-Glutamine <=> Pyridoxal phosphate + L-Glutamate + 3 H2O + Orthophosphate (R10089, EC 4.3.3.6). Catalysed by pyridoxal 5'-phosphate synthase pdxS subunit: pdxS (EI981_00430), pdxS (EI981_15610); pyridoxal 5'-phosphate synthase pdxT subunit: pdxT (EI981_00435), pdxT (EI981_15670).
2-Oxoadipate <=> Glutaryl-CoA. 2-Oxoadipate + CoA + NAD+ <=> Glutaryl-CoA + CO2 + NADH + H+ (R01933, EC 1.2.1.-). Catalysed by dihydrolipoyl dehydrogenase: lpdA.
4,4'-Diaponeurosporenic acid <=> Glucosyl-4,4'-diaponeurosporenoate (R07655, EC 2.4.1.-). Catalysed by 4,4'-diaponeurosporenoate glycosyltransferase: EI981_16565.
Malonyl-[acyl-carrier protein] + Hexadecanoyl-[acp] <=> 3-Oxostearoyl-[acp]. Hexadecanoyl-[acp] + Malonyl-[acyl-carrier protein] <=> 3-Oxostearoyl-[acp] + Acyl-carrier protein + CO2 (R07762, EC 2.3.1.179). Catalysed by 3-oxoacyl-[acyl-carrier-protein] synthase II: fabF.
3-Oxostearoyl-[acp] <=> (3R)-3-Hydroxyoctadecanoyl-[acyl-carrier protein]. 3-Oxostearoyl-[acp] + NADPH + H+ <=> (3R)-3-Hydroxyoctadecanoyl-[acyl-carrier protein] + NADP+ (R07763, EC 1.1.1.100). Catalysed by 3-oxoacyl-[acyl-carrier protein] reductase: EI981_04140, EI981_12610, EI981_13085, EI981_13750, EI981_17475, fabG, EI981_23250, EI981_23770, EI981_27190.
(3R)-3-Hydroxyoctadecanoyl-[acyl-carrier protein] <=> (2E)-Octadecenoyl-[acp]. (3R)-3-Hydroxyoctadecanoyl-[acyl-carrier protein] <=> (2E)-Octadecenoyl-[acp] + H2O (R07764, EC 2.3.1.-, 4.2.1.-). Catalysed by 3-hydroxyacyl-[acyl-carrier-protein] dehydratase: EI981_20580, fabZ.
Octanoic acid <=> [Lipoyl-carrier protein E2]-N6-octanoyl-L-lysine. ATP + Octanoic acid + Lipoyl-carrier protein E2 <=> [Lipoyl-carrier protein E2]-N6-octanoyl-L-lysine + AMP + Diphosphate (R12429, EC 6.3.1.20). Catalysed by lipoate---protein ligase: EI981_12340, EI981_21625.
CoA <=> Acyl-carrier protein. CoA + Apo-[acyl-carrier protein] <=> Adenosine 3',5'-bisphosphate + Acyl-carrier protein (R01625, EC 2.7.8.7, 2.7.8.-). Catalysed by holo-[acyl-carrier protein] synthase: EI981_03650; 4'-phosphopantetheinyl transferase: EI981_02790.
Acetoacetyl-CoA <=> (S)-3-Hydroxybutanoyl-CoA. (S)-3-Hydroxybutanoyl-CoA + NADP+ <=> Acetoacetyl-CoA + NADPH + H+ (R01976, EC 1.1.1.157). Catalysed by 3-hydroxybutyryl-CoA dehydrogenase: EI981_10580.
Crotonoyl-CoA <=> Butanoyl-CoA. Butanoyl-CoA + NAD+ <=> Crotonoyl-CoA + NADH + H+ (R01171, EC 1.3.1.44). Catalysed by enoyl-[acyl-carrier protein] reductase / trans-2-enoyl-CoA reductase (NAD+): EI981_15195, EI981_16260.
Propanoyl-CoA <=> Propanoyl phosphate. Propanoyl-CoA + Orthophosphate <=> Propanoyl phosphate + CoA (R00921, EC 2.3.1.8). Catalysed by putative phosphotransacetylase: pduL.
Propanoyl-CoA <=> 2-Methylacetoacetyl-CoA. Propanoyl-CoA + Acetyl-CoA <=> CoA + 2-Methylacetoacetyl-CoA (R00927, EC 2.3.1.16). Catalysed by acetyl-CoA acyltransferase: EI981_15965.
Propanoyl-CoA <=> Enzyme N6-(S-propyldihydrolipoyl)lysine. Propanoyl-CoA + Enzyme N6-(dihydrolipoyl)lysine <=> CoA + Enzyme N6-(S-propyldihydrolipoyl)lysine (R10998, EC 2.3.1.168). Catalysed by 2-oxoisovalerate dehydrogenase E2 component (dihydrolipoyl transacylase): EI981_09980.
L-Glutamate <=> L-Glutamine. L-Glutamine + H2O <=> L-Glutamate + Ammonia (R00256, EC 3.5.1.2, 6.3.5.5). Catalysed by carbamoyl-phosphate synthase large subunit: EI981_08745; carbamoyl-phosphate synthase small subunit: EI981_08740; phosphoribosylformylglycinamidine synthase subunit PurQ / glutaminase: purQ.
2-Oxoglutaramate <=> 2-Oxoglutarate. 2-Oxoglutaramate + H2O <=> 2-Oxoglutarate + Ammonia (R00269, EC 3.5.1.3). Catalysed by omega-amidase: EI981_10690.
L-Glutamate <=> D-Glutamate (R00260, EC 5.1.1.3). Catalysed by glutamate racemase: racE (EI981_19580).
2-Oxoglutarate <=> L-Glutamate. 2 L-Glutamate + NADP+ <=> L-Glutamine + 2-Oxoglutarate + NADPH + H+ (R00114, EC 1.4.1.13). Catalysed by glutamate synthase (NADPH) large chain: EI981_06165; glutamate synthase (NADPH) small chain: EI981_11510.
2-Oxoglutarate <=> L-Glutamate. L-Glutamate + NAD+ + H2O <=> 2-Oxoglutarate + Ammonia + NADH + H+ (R00243, EC 1.4.1.3). Catalysed by glutamate dehydrogenase (NAD(P)+): EI981_02190.
Glyoxylate <=> Glycolate. Glycolate + NADP+ <=> Glyoxylate + NADPH + H+ (R00465, EC 1.1.1.79). Catalysed by glyoxylate/hydroxypyruvate/2-ketogluconate reductase: EI981_21435.
Glyoxylate <=> Glycolate. Glycolate + Acceptor <=> Glyoxylate + Reduced acceptor (R00476, EC 1.1.99.14). Catalysed by glycolate dehydrogenase FAD-linked subunit: EI981_04905; glycolate dehydrogenase iron-sulfur subunit: EI981_04910.
Pyridoxine <=> Pyridoxine phosphate. ATP + Pyridoxine <=> ADP + Pyridoxine phosphate (R01909, EC 2.7.1.35). Catalysed by pyridoxine kinase: pdxK (EI981_13150).
Ammonia <=> Hydroxylamine. Ammonia + NAD+ + H2O <=> Hydroxylamine + NADH + H+ (R00143, EC 1.7.99.1). Catalysed by hydroxylamine reductase: hcp (EI981_24915).
Ammonia <=> Carbamoyl phosphate. ATP + Ammonia + HCO3- <=> ADP + Carbamoyl phosphate + H2O (R00150, EC 2.7.2.2). Catalysed by carbamate kinase: arcC (EI981_00630), arcC (EI981_02215).
Carbamoyl phosphate + Oxamate <=> Oxalureate. Carbamoyl phosphate + Oxamate <=> Orthophosphate + Oxalureate (R02937, EC 2.1.3.5). Catalysed by oxamate carbamoyltransferase subunit AllF: fdrA (EI981_00615), fdrA (EI981_02230); oxamate carbamoyltransferase subunit AllG: EI981_02225.
alpha-Aminopropiononitrile <=> Alanine. alpha-Aminopropiononitrile + 2 H2O <=> Alanine + Ammonia (R03542, EC 3.5.5.1). Catalysed by nitrilase: EI981_18700.
gamma-Amino-gamma-cyanobutanoate <=> Glutamate. gamma-Amino-gamma-cyanobutanoate + 2 H2O <=> Glutamate + Ammonia (R01887, EC 3.5.5.1). Catalysed by nitrilase: EI981_18700.
Acetate <=> Acetyl adenylate. ATP + Acetate <=> Diphosphate + Acetyl adenylate (R00316, EC 6.2.1.1). Catalysed by acetyl-CoA synthetase: acsA.
Acetyl adenylate <=> Acetyl-CoA. Acetyl adenylate + CoA <=> AMP + Acetyl-CoA (R00236, EC 6.2.1.1). Catalysed by acetyl-CoA synthetase: acsA.
Acetaldehyde <=> Acetate. Acetaldehyde + NAD+ + H2O <=> Acetate + NADH + H+ (R00710, EC 1.2.1.3). Catalysed by aldehyde dehydrogenase (NAD+): EI981_02340.
Acetaldehyde <=> Phosphonoacetaldehyde. Phosphonoacetaldehyde + H2O <=> Acetaldehyde + Orthophosphate (R00747, EC 3.11.1.1). Catalysed by phosphonoacetaldehyde hydrolase: EI981_01420.
alpha-D-Ribose 1,2-cyclic phosphate 5-phosphate <=> D-Ribose 1,5-bisphosphate. alpha-D-Ribose 1,2-cyclic phosphate 5-phosphate + H2O <=> D-Ribose 1,5-bisphosphate (R10205, EC 3.1.4.55). Catalysed by phosphoribosyl 1,2-cyclic phosphate phosphodiesterase: EI981_02035, EI981_21645.
Acetyl phosphate <=> Acetate. Acetyl phosphate + H2O <=> Acetate + Orthophosphate (R00317, EC 3.6.1.7). Catalysed by acylphosphatase: EI981_20540.
Pyruvate <=> Acetyl-CoA. Acetyl-CoA + Formate <=> CoA + Pyruvate (R00212, EC 2.3.1.54). Catalysed by formate C-acetyltransferase: pflB (EI981_09655).
Pyruvate <=> (S)-Lactate. (S)-Lactate + NAD+ <=> Pyruvate + NADH + H+ (R00703, EC 1.1.1.27). Catalysed by L-lactate dehydrogenase: EI981_11680.
Pyruvate <=> L-Cysteine. L-Cysteine + H2O <=> Hydrogen sulfide + Pyruvate + Ammonia (R00782, EC 4.4.1.13). Catalysed by cysteine-S-conjugate beta-lyase: EI981_20940; cysteine-S-conjugate beta-lyase: EI981_03605, EI981_11075, EI981_15630.
L-Cystine <=> Thiocysteine. L-Cystine + H2O <=> Pyruvate + Ammonia + Thiocysteine (R02408, EC 4.4.1.13). Catalysed by cysteine-S-conjugate beta-lyase: EI981_20940; cysteine-S-conjugate beta-lyase: EI981_03605, EI981_11075, EI981_15630.
D-Alanine <=> D-Alanyl-D-alanine. ATP + 2 D-Alanine <=> ADP + Orthophosphate + D-Alanyl-D-alanine (R01150, EC 6.3.2.4). Catalysed by D-alanine-D-alanine ligase: EI981_03735, EI981_12695.
Pyruvate <=> Mercaptopyruvate. Mercaptopyruvate + Thioredoxin <=> Hydrogen sulfide + Pyruvate + Thioredoxin disulfide (R03105, EC 2.8.1.2). Catalysed by thiosulfate/3-mercaptopyruvate sulfurtransferase: EI981_04165.
L-Cysteine + [Enzyme]-cysteine <=> [Enzyme]-S-sulfanylcysteine. [Enzyme]-cysteine + L-Cysteine <=> [Enzyme]-S-sulfanylcysteine + L-Alanine (R07460, EC 2.8.1.7). Catalysed by cysteine desulfurase: EI981_08440, EI981_22445.
Phosphoenolpyruvate <=> Pyruvate. Nucleoside triphosphate + Pyruvate <=> NDP + Phosphoenolpyruvate (R02320, EC 2.7.1.40). Catalysed by pyruvate kinase: pyk.
Oxaloacetate <=> L-Aspartate. L-Aspartate + H2O + Oxygen <=> Oxaloacetate + Ammonia + Hydrogen peroxide (R00357, EC 1.4.3.16). Catalysed by L-aspartate oxidase: nadB.
L-Threonine O-3-phosphate <=> D-1-Aminopropan-2-ol O-phosphate. L-Threonine O-3-phosphate <=> D-1-Aminopropan-2-ol O-phosphate + CO2 (R06530, EC 4.1.1.81). Catalysed by threonine-phosphate decarboxylase: EI981_21620.
Glyoxylate <=> Glycolate. Glycolate + NAD+ <=> Glyoxylate + NADH + H+ (R00717, EC 1.1.1.29). Catalysed by glycerate dehydrogenase: EI981_21730.
2-Oxoglutarate <=> Succinyl-CoA. 2-Oxoglutarate + CoA + NAD+ <=> Succinyl-CoA + CO2 + NADH + H+ (R08549, EC 1.2.1.105). Catalysed by dihydrolipoyl dehydrogenase: lpdA.
D-Glutamate <=> D-Glutamine. D-Glutamine + H2O <=> D-Glutamate + Ammonia (R01579, EC 3.5.1.2). Catalysed by phosphoribosylformylglycinamidine synthase subunit PurQ / glutaminase: purQ.
5'-Methylthioadenosine <=> 5'-S-Methyl-5'-thioinosine. 5'-Methylthioadenosine + H2O <=> 5'-S-Methyl-5'-thioinosine + Ammonia (R09660, EC 3.5.4.31). Catalysed by 5-methylthioadenosine/S-adenosylhomocysteine deaminase: EI981_10560.
2-Hydroxy-6-oxoocta-2,4,7-trienoate <=> 3-Vinylcatechol. 3-Vinylcatechol + Oxygen <=> 2-Hydroxy-6-oxoocta-2,4,7-trienoate (R05404, EC 1.13.11.2). Catalysed by catechol 2,3-dioxygenase: EI981_11810.
(S)-Methylmalonate semialdehyde <=> Methylmalonate. (S)-Methylmalonate semialdehyde + NAD+ + H2O <=> Methylmalonate + NADH + H+ (R03869, EC 1.2.1.3). Catalysed by aldehyde dehydrogenase (NAD+): EI981_02340.
2-Methylpropanoyl-CoA <=> [Dihydrolipoyllysine-residue (2-methylpropanoyl)transferase] S-(2-methylpropanoyl)dihydrolipoyllysine. 2-Methylpropanoyl-CoA + Enzyme N6-(dihydrolipoyl)lysine <=> CoA + [Dihydrolipoyllysine-residue (2-methylpropanoyl)transferase] S-(2-methylpropanoyl)dihydrolipoyllysine (R02662, EC 2.3.1.168). Catalysed by 2-oxoisovalerate dehydrogenase E2 component (dihydrolipoyl transacylase): EI981_09980.
2-Phenylacetamide <=> Phenylacetic acid. 2-Phenylacetamide + H2O <=> Phenylacetic acid + Ammonia (R02540, EC 3.5.1.4). Catalysed by amidase: EI981_17250.
4-Hydroxyphenylacetate <=> 3,4-Dihydroxyphenylacetate. 4-Hydroxyphenylacetate + Oxygen + NADH + H+ <=> 3,4-Dihydroxyphenylacetate + NAD+ + H2O (R02698, EC 1.14.14.9). Catalysed by 4-hydroxyphenylacetate 3-monooxygenase: EI981_20145.
Mandelonitrile <=> Prunasin. Prunasin + H2O <=> Mandelonitrile + D-Glucose (R02558, EC 3.2.1.21). Catalysed by beta-glucosidase: EI981_00885, EI981_00890, EI981_01760, bglX (EI981_05020), EI981_06415, EI981_07265, EI981_07515, EI981_07750, EI981_16815, EI981_18850.
Prunasin <=> Amygdalin. Prunasin + D-Glucose <=> Amygdalin + H2O (R02985, EC 3.2.1.21). Catalysed by beta-glucosidase: EI981_00885, EI981_00890, EI981_01760, bglX, EI981_06415, EI981_07265, EI981_07515, EI981_07750, EI981_16815, EI981_18850.
Quercetin <=> Isoquercitrin. Isoquercitrin + H2O <=> Quercetin + beta-D-Glucose (R13065, EC 3.2.1.21). Catalysed by beta-glucosidase: EI981_00885, EI981_00890, EI981_01760, bglX, EI981_06415, EI981_07265, EI981_07515, EI981_07750, EI981_16815, EI981_18850.
Itaconate <=> Itaconyl-CoA. ATP + Itaconate + CoA <=> ADP + Orthophosphate + Itaconyl-CoA (R02404, EC 6.2.1.5). Catalysed by succinyl-CoA synthetase alpha subunit: sucD; succinyl-CoA synthetase beta subunit: EI981_17895.
Glycerone phosphate <=> Methylglyoxal. Glycerone phosphate <=> Methylglyoxal + Orthophosphate (R01016, EC 4.2.3.3). Catalysed by methylglyoxal synthase: mgsA (EI981_10505).
D-Ribulose 5-phosphate <=> D-Ribulose. ATP + D-Ribulose <=> ADP + D-Ribulose 5-phosphate (R01526, EC 2.7.1.16). Catalysed by L-ribulokinase: EI981_11135.
GTP <=> Guanosine 3'-diphosphate 5'-triphosphate. ATP + GTP <=> AMP + Guanosine 3'-diphosphate 5'-triphosphate (R00429, EC 2.7.6.5). Catalysed by GTP diphosphokinase / guanosine-3',5'-bis(diphosphate) 3'-diphosphatase: EI981_22505; GTP pyrophosphokinase: EI981_03355, EI981_04975, EI981_19240.
Guanosine 3',5'-bis(diphosphate) <=> GDP. Guanosine 3',5'-bis(diphosphate) + H2O <=> GDP + Diphosphate (R00336, EC 3.1.7.2). Catalysed by GTP diphosphokinase / guanosine-3',5'-bis(diphosphate) 3'-diphosphatase: EI981_22505.
GDP <=> GTP. GTP + Pyruvate <=> GDP + Phosphoenolpyruvate (R00430, EC 2.7.1.40). Catalysed by pyruvate kinase: pyk.
GTP <=> 3',5'-Cyclic GMP. GTP <=> 3',5'-Cyclic GMP + Diphosphate (R00434, EC 4.6.1.1). Catalysed by adenylate cyclase: EI981_05305.
Guanine <=> GMP. GMP + Diphosphate <=> Guanine + 5-Phospho-alpha-D-ribose 1-diphosphate (R01229, EC 2.4.2.22, 2.4.2.8). Catalysed by hypoxanthine phosphoribosyltransferase: hpt (EI981_00300); xanthine phosphoribosyltransferase: EI981_03370, EI981_19195.
Xanthine <=> Xanthosine 5'-phosphate. Xanthosine 5'-phosphate + Diphosphate <=> Xanthine + 5-Phospho-alpha-D-ribose 1-diphosphate (R02142, EC 2.4.2.22, 2.4.2.8). Catalysed by hypoxanthine phosphoribosyltransferase: hpt; xanthine phosphoribosyltransferase: EI981_03370, EI981_19195.
Xanthosine 5'-phosphate <=> Xanthosine. Xanthosine 5'-phosphate + H2O <=> Xanthosine + Orthophosphate (R02719, EC 3.1.3.5). Catalysed by 5'-nucleotidase: EI981_20700.
Xanthosine <=> Xanthine. Xanthosine + Orthophosphate <=> Xanthine + alpha-D-Ribose 1-phosphate (R02297, EC 2.4.2.1). Catalysed by purine-nucleoside phosphorylase: EI981_10040, EI981_10855; purine-nucleoside phosphorylase: deoD; purine/pyrimidine-nucleoside phosphorylase: EI981_21805.
dGTP <=> dGMP. dGTP + H2O <=> dGMP + Diphosphate (R01855, EC 3.6.1.-). Catalysed by XTP/dITP diphosphohydrolase: EI981_23365.
dGTP <=> Deoxyguanosine. dGTP + H2O <=> Deoxyguanosine + Triphosphate (R01856, EC 3.1.5.1). Catalysed by dGTPase: dgt (EI981_04130).
Deoxyguanosine <=> dGMP. dGMP + H2O <=> Deoxyguanosine + Orthophosphate (R01968, EC 3.1.3.5, 3.1.3.89). Catalysed by 5'-nucleotidase: EI981_20700; 5'-deoxynucleotidase: EI981_19905.
Deoxyguanosine <=> Guanine. Deoxyguanosine + Orthophosphate <=> Guanine + 2-Deoxy-D-ribose 1-phosphate (R01969, EC 2.4.2.1). Catalysed by purine-nucleoside phosphorylase: EI981_10040, EI981_10855; purine-nucleoside phosphorylase: deoD.
GTP <=> dGTP. GTP + Formate <=> dGTP + CO2 + H2O (R11633, EC 1.1.98.6). Catalysed by ribonucleoside-triphosphate reductase (formate): EI981_03225, EI981_24105.
Dihydrofolate <=> Folate. Dihydrofolate + NAD+ <=> Folate + NADH + H+ (R02235, EC 1.5.1.3). Catalysed by dihydrofolate reductase: EI981_11505.
Folate <=> Tetrahydrofolate. Tetrahydrofolate + 2 NAD+ <=> Folate + 2 NADH + 2 H+ (R00937, EC 1.5.1.3). Catalysed by dihydrofolate reductase: EI981_11505.
Tetrahydrofolate <=> 10-Formyltetrahydrofolate. 10-Formyltetrahydrofolate + H2O <=> Formate + Tetrahydrofolate (R00944, EC 3.5.1.10). Catalysed by formyltetrahydrofolate deformylase: purU (EI981_21855).
Folinic acid <=> 5,10-Methenyltetrahydrofolate. ATP + Folinic acid + H+ <=> ADP + Orthophosphate + 5,10-Methenyltetrahydrofolate (R02301, EC 6.3.3.2). Catalysed by 5-formyltetrahydrofolate cyclo-ligase: EI981_06260.
Tetrahydrofolate <=> 10-Formyltetrahydrofolate. L-Methionyl-tRNA + 10-Formyltetrahydrofolate <=> Tetrahydrofolate + N-Formylmethionyl-tRNA (R03940, EC 2.1.2.9). Catalysed by methionyl-tRNA formyltransferase: EI981_09350.
Tetrahydrofolate <=> 5,10-Methenyltetrahydrofolate. 5'-Phosphoribosylglycinamide + 5,10-Methenyltetrahydrofolate + H2O <=> 5'-Phosphoribosyl-N-formylglycinamide + Tetrahydrofolate (R04326, EC 2.1.2.2). Catalysed by phosphoribosylglycinamide formyltransferase 1: purN.
Folate <=> Tetrahydrofolate. Tetrahydrofolate + 2 NADP+ <=> Folate + 2 NADPH + 2 H+ (R00940, EC 1.5.1.3). Catalysed by dihydrofolate reductase: EI981_11505.
Dihydrofolate <=> Folate. Dihydrofolate + NADP+ <=> Folate + NADPH + H+ (R02236, EC 1.5.1.3). Catalysed by dihydrofolate reductase: EI981_11505.
L-Methionine <=> Methanethiol. O-Acetyl-L-homoserine + Methanethiol <=> L-Methionine + Acetate (R00651, EC 2.5.1.49). Catalysed by O-acetylhomoserine (thiol)-lyase: EI981_24485.
Thiosulfate <=> Sulfite. Thiosulfate + Cyanide ion <=> Sulfite + Thiocyanate (R01931, EC 2.8.1.1). Catalysed by thiosulfate/3-mercaptopyruvate sulfurtransferase: EI981_04165.
P1,P4-Bis(5'-adenosyl)tetraphosphate <=> ADP. P1,P4-Bis(5'-adenosyl)tetraphosphate + H2O <=> 2 ADP (R00125, EC 3.6.1.41). Catalysed by bis(5'-nucleosyl)-tetraphosphatase (symmetrical): EI981_07730.
Adenosine <=> Adenine. Adenosine + Orthophosphate <=> Adenine + alpha-D-Ribose 1-phosphate (R01561, EC 2.4.2.1). Catalysed by purine-nucleoside phosphorylase: EI981_10040, EI981_10855; purine-nucleoside phosphorylase: deoD; purine-nucleoside/S-methyl-5'-thioadenosine phosphorylase / adenosine deaminase: pgeF; purine/pyrimidine-nucleoside phosphorylase: EI981_21805.
AMP <=> Adenine. AMP + Diphosphate <=> Adenine + 5-Phospho-alpha-D-ribose 1-diphosphate (R00190, EC 2.4.2.7). Catalysed by adenine phosphoribosyltransferase: EI981_22520.
ATP <=> 3',5'-Cyclic AMP. ATP <=> 3',5'-Cyclic AMP + Diphosphate (R00089, EC 4.6.1.1). Catalysed by adenylate cyclase: EI981_05305.
3',5'-Cyclic AMP <=> AMP. 3',5'-Cyclic AMP + H2O <=> AMP (R00191, EC 3.1.4.53). Catalysed by 3',5'-cyclic-AMP phosphodiesterase: EI981_27835.
dATP <=> dADP. dATP + Pyruvate <=> dADP + Phosphoenolpyruvate (R01138, EC 2.7.1.40). Catalysed by pyruvate kinase: pyk.
dADP <=> dAMP. ATP + dAMP <=> ADP + dADP (R01547, EC 2.7.4.3). Catalysed by adenylate kinase: EI981_25395.
dAMP <=> Deoxyadenosine. dAMP + H2O <=> Deoxyadenosine + Orthophosphate (R02088, EC 3.1.3.5, 3.1.3.89). Catalysed by 5'-nucleotidase: EI981_20700; 5'-deoxynucleotidase: EI981_19905.
Deoxyadenosine <=> Adenine. Deoxyadenosine + Orthophosphate <=> Adenine + 2-Deoxy-D-ribose 1-phosphate (R02557, EC 2.4.2.1). Catalysed by purine-nucleoside phosphorylase: EI981_10040, EI981_10855; purine-nucleoside phosphorylase: deoD.
ATP <=> dATP. ATP + Formate <=> dATP + CO2 + H2O (R11634, EC 1.1.98.6). Catalysed by ribonucleoside-triphosphate reductase (formate): EI981_03225, EI981_24105.
Methanesulfonic acid <=> Sulfite. Methanesulfonic acid + Reduced FMN + Oxygen <=> FMN + Sulfite + H2O + Formaldehyde (R10206, EC 1.14.14.34, 1.14.14.5). Catalysed by FMN reductase: ssuE (EI981_03085).
L-Methionine <=> L-Methionine S-oxide. L-Methionine + Thioredoxin disulfide + H2O <=> L-Methionine S-oxide + Thioredoxin (R02025, EC 1.8.4.14). Catalysed by L-methionine (R)-S-oxide reductase: EI981_03545.
Cob(I)yrinate a,c diamide <=> Adenosyl cobyrinate a,c diamide. Cob(I)yrinate a,c diamide + ATP <=> Adenosyl cobyrinate a,c diamide + Triphosphate (R05220, EC 2.5.1.17). Catalysed by cob(I)alamin adenosyltransferase: EI981_20985.
1-(5'-Phosphoribosyl)-5-amino-4-imidazolecarboxamide <=> 5-Amino-4-imidazolecarboxyamide. 1-(5'-Phosphoribosyl)-5-amino-4-imidazolecarboxamide + Diphosphate <=> 5-Amino-4-imidazolecarboxyamide + 5-Phospho-alpha-D-ribose 1-diphosphate (R04378, EC 2.4.2.7). Catalysed by adenine phosphoribosyltransferase: EI981_22520.
Hypoxanthine <=> Adenine. Adenine + H2O <=> Hypoxanthine + Ammonia (R01244, EC 3.5.4.2). Catalysed by adenine deaminase: EI981_05250, EI981_07815.
Hypoxanthine <=> Deoxyinosine. Deoxyinosine + Orthophosphate <=> Hypoxanthine + 2-Deoxy-D-ribose 1-phosphate (R02748, EC 2.4.2.1). Catalysed by purine-nucleoside phosphorylase: EI981_10040, EI981_10855; purine-nucleoside phosphorylase: deoD.
IMP <=> Hypoxanthine. IMP + Diphosphate <=> Hypoxanthine + 5-Phospho-alpha-D-ribose 1-diphosphate (R01132, EC 2.4.2.8). Catalysed by hypoxanthine phosphoribosyltransferase: hpt.
Dimethylallyl diphosphate <=> tRNA containing 6-isopentenyladenosine. Dimethylallyl diphosphate + tRNA adenine <=> Diphosphate + tRNA containing 6-isopentenyladenosine (R01122, EC 2.5.1.75). Catalysed by tRNA dimethylallyltransferase: miaA (EI981_11195).
3-Methyl-2-oxobutanoic acid <=> [Dihydrolipoyllysine-residue (2-methylpropanoyl)transferase] S-(2-methylpropanoyl)dihydrolipoyllysine. 3-Methyl-2-oxobutanoic acid + Enzyme N6-(lipoyl)lysine <=> [Dihydrolipoyllysine-residue (2-methylpropanoyl)transferase] S-(2-methylpropanoyl)dihydrolipoyllysine + CO2 (R01701, EC 1.2.4.4). Catalysed by 2-oxoisovalerate dehydrogenase E1 component subunit alpha: EI981_09970; 2-oxoisovalerate dehydrogenase E1 component subunit beta: EI981_09975.
2-Oxobutanoate <=> Propanoyl-CoA. 2 Oxidized ferredoxin + 2-Oxobutanoate + CoA <=> 2 Reduced ferredoxin + Propanoyl-CoA + CO2 + 2 H+ (R01199, EC 1.2.7.1). Catalysed by pyruvate ferredoxin oxidoreductase alpha subunit: EI981_17340; pyruvate ferredoxin oxidoreductase gamma subunit: EI981_17345.
2-Oxobutanoate <=> Propanoyl-CoA. 2-Oxobutanoate + CoA <=> Propanoyl-CoA + Formate (R06987, EC 2.3.1.54). Catalysed by formate C-acetyltransferase: pflB.
2-Oxobutanoate <=> 2-(alpha-Hydroxypropyl)thiamine diphosphate. 2-Oxobutanoate + Thiamin diphosphate <=> 2-(alpha-Hydroxypropyl)thiamine diphosphate + CO2 (R10996, EC 1.2.4.4). Catalysed by 2-oxoisovalerate dehydrogenase E1 component subunit alpha: EI981_09970; 2-oxoisovalerate dehydrogenase E1 component subunit beta: EI981_09975.
2-(alpha-Hydroxypropyl)thiamine diphosphate <=> Enzyme N6-(S-propyldihydrolipoyl)lysine. 2-(alpha-Hydroxypropyl)thiamine diphosphate + Enzyme N6-(lipoyl)lysine <=> Enzyme N6-(S-propyldihydrolipoyl)lysine + Thiamin diphosphate (R10997, EC 1.2.4.4). Catalysed by 2-oxoisovalerate dehydrogenase E1 component subunit alpha: EI981_09970; 2-oxoisovalerate dehydrogenase E1 component subunit beta: EI981_09975.
(S)-3-Methyl-2-oxopentanoic acid <=> [Dihydrolipoyllysine-residue (2-methylpropanoyl)transferase] S-(2-methylbutanoyl)dihydrolipoyllysine. (S)-3-Methyl-2-oxopentanoic acid + Enzyme N6-(lipoyl)lysine <=> [Dihydrolipoyllysine-residue (2-methylpropanoyl)transferase] S-(2-methylbutanoyl)dihydrolipoyllysine + CO2 (R04225, EC 1.2.4.4). Catalysed by 2-oxoisovalerate dehydrogenase E1 component subunit alpha: EI981_09970; 2-oxoisovalerate dehydrogenase E1 component subunit beta: EI981_09975.
(S)-2-Methylbutanoyl-CoA <=> [Dihydrolipoyllysine-residue (2-methylpropanoyl)transferase] S-(2-methylbutanoyl)dihydrolipoyllysine. (S)-2-Methylbutanoyl-CoA + Enzyme N6-(dihydrolipoyl)lysine <=> CoA + [Dihydrolipoyllysine-residue (2-methylpropanoyl)transferase] S-(2-methylbutanoyl)dihydrolipoyllysine (R03174, EC 2.3.1.168). Catalysed by 2-oxoisovalerate dehydrogenase E2 component (dihydrolipoyl transacylase): EI981_09980.
alpha-D-Glucose <=> D-Fructose (R00878, EC 5.3.1.5). Catalysed by xylose isomerase: xylA (EI981_02535).
D-Fructose <=> D-Fructose 6-phosphate. ATP + D-Fructose <=> ADP + D-Fructose 6-phosphate (R00760, EC 2.7.1.4). Catalysed by fructokinase: EI981_18625.
D-Fructose 1-phosphate <=> Glycerone phosphate. D-Fructose 1-phosphate <=> Glycerone phosphate + D-Glyceraldehyde (R02568, EC 4.1.2.13). Catalysed by fructose-bisphosphate aldolase, class I: EI981_16485; fructose-bisphosphate aldolase, class II: fba.
D-Fructose 1-phosphate <=> D-Fructose 1,6-bisphosphate. ATP + D-Fructose 1-phosphate <=> ADP + D-Fructose 1,6-bisphosphate (R13203, EC 2.7.1.56). Catalysed by 1-phosphofructokinase: pfkB (EI981_03515).
D-Fructose <=> D-Fructose 1-phosphate. Protein N(pi)-phospho-L-histidine + D-Fructose <=> Protein histidine + D-Fructose 1-phosphate (R03232, EC 2.7.1.202). Catalysed by fructose PTS system EIIBC or EIIC component: EI981_03520.
alpha-D-Glucose <=> beta-D-Glucose (R01602, EC 5.1.3.3). Catalysed by aldose 1-epimerase: EI981_18180, EI981_23940.
beta-D-Glucose <=> beta-D-Glucose 6-phosphate. ATP + beta-D-Glucose <=> ADP + beta-D-Glucose 6-phosphate (R01600, EC 2.7.1.2). Catalysed by glucokinase: EI981_00930, EI981_02380, EI981_08860, EI981_23330.
alpha-D-Glucose <=> Dextrin. Dextrin + H2O <=> D-Glucose + Dextrin (R01791, EC 3.2.1.10). Catalysed by oligo-1,6-glucosidase: EI981_24670.
alpha-D-Glucose 6-phosphate <=> alpha-D-Glucose. Protein N(pi)-phospho-L-histidine + D-Glucose <=> Protein histidine + alpha-D-Glucose 6-phosphate (R02738, EC 2.7.1.199). Catalysed by sugar PTS system EIIA component: EI981_17030; glucose PTS system EIICBA or EIICB component: EI981_15995.
CTP <=> CMP. CTP + H2O <=> CMP + Diphosphate (R00515, EC 3.6.1.-). Catalysed by nucleoside triphosphate pyrophosphatase: EI981_23115.
CMP <=> Cytidine. CMP + H2O <=> Cytidine + Orthophosphate (R00511, EC 3.1.3.5). Catalysed by 5'-nucleotidase: EI981_20700.
Cytidine <=> Uridine. Cytidine + H2O <=> Uridine + Ammonia (R01878, EC 3.5.4.5). Catalysed by cytidine deaminase: EI981_05070.
Uridine <=> Uracil. Uridine + H2O <=> Uracil + D-Ribose (R01080, EC 3.2.2.3, 3.2.2.8). Catalysed by non-specific riboncleoside hydrolase: rihC (EI981_04880).
Uracil <=> Cytosine. Cytosine + H2O <=> Uracil + Ammonia (R00974, EC 3.5.4.1). Catalysed by cytosine/creatinine deaminase: EI981_00640, EI981_21100.
Cytidine <=> Cytosine. Cytidine + H2O <=> Cytosine + D-Ribose (R02137, EC 3.2.2.8). Catalysed by non-specific riboncleoside hydrolase: rihC.
Cytidine <=> Cytosine. Cytidine + Orthophosphate <=> Cytosine + alpha-D-Ribose 1-phosphate (R02296, EC 2.4.2.2). Catalysed by pyrimidine-nucleoside phosphorylase: EI981_05090; purine/pyrimidine-nucleoside phosphorylase: EI981_21805.
CMP <=> Cytidine. ATP + Cytidine <=> ADP + CMP (R00513, EC 2.7.1.48). Catalysed by uridine kinase: EI981_13575, EI981_20245.
CMP <=> Cytidine. UTP + Cytidine <=> UDP + CMP (R00516). Catalysed by uridine kinase: EI981_13575, EI981_20245.
CMP <=> Cytidine. GTP + Cytidine <=> GDP + CMP (R00517, EC 2.7.1.48). Catalysed by uridine kinase: EI981_13575, EI981_20245.
CMP <=> Cytidine. dATP + Cytidine <=> dADP + CMP (R01548). Catalysed by uridine kinase: EI981_13575, EI981_20245.
CMP <=> Cytidine. dGTP + Cytidine <=> dGDP + CMP (R02091). Catalysed by uridine kinase: EI981_13575, EI981_20245.
CMP <=> Cytidine. dCTP + Cytidine <=> dCDP + CMP (R02371). Catalysed by uridine kinase: EI981_13575, EI981_20245.
CMP <=> Cytidine. dUTP + Cytidine <=> dUDP + CMP (R02372). Catalysed by uridine kinase: EI981_13575, EI981_20245.
CDP <=> CMP. ATP + CMP <=> ADP + CDP (R00512, EC 2.7.4.25). Catalysed by CMP/dCMP kinase: EI981_10240.
dUDP <=> dUMP. ATP + dUMP <=> ADP + dUDP (R02098, EC 2.7.4.9). Catalysed by dTMP kinase: EI981_00090.
dUMP <=> dCMP. dCMP + H2O <=> dUMP + Ammonia (R01663, EC 3.5.4.12). Catalysed by dCMP deaminase: EI981_08100.
dUTP <=> UTP. UTP + Formate <=> dUTP + CO2 + H2O (R11635, EC 1.1.98.6). Catalysed by ribonucleoside-triphosphate reductase (formate): EI981_03225, EI981_24105.
CTP <=> dCTP. CTP + Formate <=> dCTP + CO2 + H2O (R11636, EC 1.1.98.6). Catalysed by ribonucleoside-triphosphate reductase (formate): EI981_03225, EI981_24105.
L-Serine <=> Dehydroalanine. L-Serine <=> Dehydroalanine + H2O (R00590, EC 4.3.1.17). Catalysed by L-serine dehydratase: sdaAA, sdaAB.
L-Serine <=> 5,10-Methylenetetrahydromethanopterin. L-Serine + 5,6,7,8-Tetrahydromethanopterin <=> 5,10-Methylenetetrahydromethanopterin + Glycine + H2O (R09099, EC 2.1.2.1). Catalysed by glycine hydroxymethyltransferase: EI981_15595, EI981_19170, EI981_26640.
Chitin <=> N-Acetyl-D-glucosamine. Chitin + H2O <=> N-Acetyl-D-glucosamine + Chitin (R01206, EC 3.2.1.14). Catalysed by chitinase: EI981_12280, EI981_15110, EI981_19385, EI981_22215, EI981_23360, EI981_24695; basic endochitinase B: EI981_05055.
Chitosan <=> D-Glucosaminide. Chitosan + H2O <=> D-Glucosaminide + Chitosan (R02833, EC 3.2.1.132). Catalysed by chitosanase: EI981_05310.
Chitin <=> Chitobiose. Chitin + H2O <=> Chitobiose + Chitin (R02334, EC 3.2.1.14). Catalysed by chitinase: EI981_12280, EI981_15110, EI981_19385, EI981_22215, EI981_23360, EI981_24695; basic endochitinase B: EI981_05055.
Chitobiose <=> N-Acetyl-D-glucosamine. Chitobiose + H2O <=> 2 N-Acetyl-D-glucosamine (R00022, EC 3.2.1.52). Catalysed by beta-N-acetylhexosaminidase: EI981_09710, EI981_14205, EI981_23615; hexosaminidase: EI981_02605, EI981_18290.
Uroporphyrinogen I <=> Coproporphyrinogen I. Uroporphyrinogen I <=> Coproporphyrinogen I + 4 CO2 (R04972, EC 4.1.1.37). Catalysed by uroporphyrinogen decarboxylase: hemE.
Heme <=> Heme O. Heme + H2O + trans,trans-Farnesyl diphosphate <=> Heme O + Diphosphate (R07411, EC 2.5.1.141). Catalysed by heme o synthase: EI981_15505, EI981_23930.
Heme O <=> Heme A. Heme O + H2O + 2 Acceptor <=> Heme A + 2 Reduced acceptor (R07412, EC 1.17.99.9). Catalysed by heme a synthase: EI981_18715, EI981_23840.
Hydroxyproline <=> L-1-Pyrroline-3-hydroxy-5-carboxylate. Hydroxyproline + NAD+ <=> L-1-Pyrroline-3-hydroxy-5-carboxylate + NADH + H+ (R03291, EC 1.5.1.2). Catalysed by pyrroline-5-carboxylate reductase: proC.
Hydroxyproline <=> L-1-Pyrroline-3-hydroxy-5-carboxylate. Hydroxyproline + NADP+ <=> L-1-Pyrroline-3-hydroxy-5-carboxylate + NADPH + H+ (R03293, EC 1.5.1.2). Catalysed by pyrroline-5-carboxylate reductase: proC.
alpha-D-Ribose 1-phosphate <=> D-Ribose 5-phosphate (R01057, EC 5.4.2.2, 5.4.2.7). Catalysed by phosphoglucomutase: EI981_26420; phosphopentomutase: deoB (EI981_05080).
UMP <=> UTP. UTP + H2O <=> UMP + Diphosphate (R00662, EC 3.6.1.-). Catalysed by nucleoside triphosphate pyrophosphatase: EI981_23115.
UMP <=> Uridine. UMP + H2O <=> Uridine + Orthophosphate (R00963, EC 3.1.3.5). Catalysed by 5'-nucleotidase: EI981_20700.
UMP <=> Uracil. UMP + Diphosphate <=> Uracil + 5-Phospho-alpha-D-ribose 1-diphosphate (R00966, EC 2.4.2.9). Catalysed by uracil phosphoribosyltransferase: EI981_26635; pyrimidine operon attenuation protein / uracil phosphoribosyltransferase: pyrR (EI981_08725).
UMP <=> Uridine. UTP + Uridine <=> UDP + UMP (R00967). Catalysed by uridine kinase: EI981_13575, EI981_20245.
UMP <=> Uridine. GTP + Uridine <=> GDP + UMP (R00968, EC 2.7.1.48). Catalysed by uridine kinase: EI981_13575, EI981_20245.
UMP <=> Uridine. ITP + Uridine <=> IDP + UMP (R00970). Catalysed by uridine kinase: EI981_13575, EI981_20245.
